GCA_000297775.1 (dienerlab/2026_strain_course): methylglyoxal degradation III
Organism: an organism or community that the file does not name
27 reactions and 4 genes.

1. Glycerol:NAD+ oxidoreductase (rxn00763_c0), EC 1.1.1.21
   NAD + Glycerol ⇌ H+ + NADH + D-Glyceraldehyde  (cytosol)
   Genes: JH815515_1_264 or JH815519_1_165

2. Glycerol:NADP+ oxidoreductase (rxn00765_c0), EC 1.1.1.21
   NADP + Glycerol ⇌ H+ + NADPH + D-Glyceraldehyde  (cytosol)
   Genes: JH815515_1_264 or JH815515_1_286 or JH815519_1_109 or JH815519_1_165

3. Xylitol:NADP+ oxidoreductase (rxn01043_c0), EC 1.1.1.21
   NADP + Xylitol ⇌ H+ + NADPH + Xylose  (cytosol)
   Genes: JH815515_1_264 or JH815515_1_286 or JH815519_1_109 or JH815519_1_165

4. L-Arabitol:NAD+ 1-oxidoreductase (rxn01290_c0), EC 1.1.1.21
   NAD + L-Lyxitol ⇌ H+ + NADH + L-Arabinose  (cytosol)
   Genes: JH815515_1_264 or JH815515_1_286 or JH815519_1_109 or JH815519_1_165

5. L-Arabitol:NADP+ 1-oxidoreductase (rxn01291_c0), EC 1.1.1.21
   NADP + L-Lyxitol ⇌ H+ + NADPH + L-Arabinose  (cytosol)
   Genes: JH815515_1_264 or JH815515_1_286 or JH815519_1_109 or JH815519_1_165

6. D-Glucitol:NADP+ 1-oxidoreductase (rxn01310_c0), EC 1.1.1.21
   NADP + Sorbitol ⇌ H+ + NADPH + D-Glucose  (cytosol)
   Genes: JH815515_1_264 or JH815515_1_286 or JH815519_1_109 or JH815519_1_165

7. Propane-1,2-diol:NAD+ 1-oxidoreductase (rxn01879_c0), EC 1.1.1.21
   NADP + 1,2-Propanediol ⇌ H+ + NADPH + Lactaldehyde  (cytosol)
   Genes: JH815515_1_264 or JH815515_1_286 or JH815519_1_109 or JH815519_1_165

8. Lactaldehyde:NAD+ 1-oxidoreductase (rxn01835_c0), EC 1.1.1.21
   NAD + Lactaldehyde ⇌ H+ + NADH + 2-Oxopropanal  (cytosol)
   Genes: JH815515_1_264 or JH815515_1_286 or JH815519_1_109 or JH815519_1_165

9. (R)-Lactaldehyde:NAD+ oxidoreductase (rxn01831_c0), EC 1.1.1.21
   NAD + D-Lactaldehyde ⇌ H+ + NADH + 2-Oxopropanal  (cytosol)
   Genes: JH815515_1_264 or JH815515_1_286 or JH815519_1_109 or JH815519_1_165

10. aldose reductase (methylglyoxal) (rxn01832_c0), EC 1.1.1.21
   H+ + NADPH + 2-Oxopropanal ⇌ NADP + Acetol  (cytosol)
   Genes: JH815515_1_264 or JH815515_1_286 or JH815519_1_109 or JH815519_1_165

11. Lactaldehyde:NAD+ 1-oxidoreductase (rxn15341_c0), EC 1.1.1.21
   NAD + L-Lactaldehyde ⇌ H+ + NADH + 2-Oxopropanal  (cytosol)
   Genes: JH815515_1_264 or JH815515_1_286 or JH815519_1_109 or JH815519_1_165

12. Alditol:NAD+ 1-oxidoreductase (rxn06252_c0), EC 1.1.1.21
   NAD + Alditol ⇌ H+ + NADH + Aldose  (cytosol)
   Genes: JH815515_1_264 or JH815515_1_286 or JH815519_1_109 or JH815519_1_165

13. Alditol:NADP+ 1-oxidoreductase (rxn06253_c0), EC 1.1.1.21
   NADP + Alditol ⇌ H+ + NADPH + Aldose  (cytosol)
   Genes: JH815515_1_264 or JH815515_1_286 or JH815519_1_109 or JH815519_1_165

14. galactitol:NAD+ 1-oxidoreductase (rxn11551_c0), EC 1.1.1.21
   H+ + NADH + Galactose ⇌ NAD + Dulcose  (cytosol)
   Genes: JH815515_1_264 or JH815515_1_286 or JH815519_1_109 or JH815519_1_165

15. galactitol:NADP+ 1-oxidoreductase (rxn11552_c0), EC 1.1.1.21
   H+ + NADPH + Galactose ⇌ NADP + Dulcose  (cytosol)
   Genes: JH815515_1_264 or JH815515_1_286 or JH815519_1_109 or JH815519_1_165

16. galactitol:NAD+ 1-oxidoreductase (rxn15122_c0), EC 1.1.1.21
   H+ + NADH + beta D-Galactose ⇌ NAD + Dulcose  (cytosol)
   Genes: JH815515_1_264 or JH815515_1_286 or JH815519_1_109 or JH815519_1_165

17. galactitol:NAD+ 1-oxidoreductase (rxn15123_c0), EC 1.1.1.21
   H+ + NADH + alpha-D-Galactose ⇌ NAD + Dulcose  (cytosol)
   Genes: JH815515_1_264 or JH815515_1_286 or JH815519_1_109 or JH815519_1_165

18. galactitol:NADP+ 1-oxidoreductase (rxn15126_c0), EC 1.1.1.21
   H+ + NADPH + beta D-Galactose ⇌ NADP + Dulcose  (cytosol)
   Genes: JH815515_1_264 or JH815515_1_286 or JH815519_1_109 or JH815519_1_165

19. galactitol:NADP+ 1-oxidoreductase (rxn15127_c0), EC 1.1.1.21
   H+ + NADPH + alpha-D-Galactose ⇌ NADP + Dulcose  (cytosol)
   Genes: JH815515_1_264 or JH815515_1_286 or JH815519_1_109 or JH815519_1_165

20. xylitol:NADP+ oxidoreductase (rxn15189_c0), EC 1.1.1.21
   NADP + Xylitol ⇌ H+ + NADPH + alpha-D-Xylose  (cytosol)
   Genes: JH815515_1_264 or JH815515_1_286 or JH815519_1_109 or JH815519_1_165

21. xylitol:NADP+ oxidoreductase (rxn15190_c0), EC 1.1.1.21
   NADP + Xylitol ⇌ H+ + NADPH + beta-D-Xylose  (cytosol)
   Genes: JH815515_1_264 or JH815515_1_286 or JH815519_1_109 or JH815519_1_165

22. L-Arabitol:NAD+ 1-oxidoreductase (rxn15238_c0), EC 1.1.1.21
   NAD + L-Lyxitol ⇌ H+ + NADH + beta-L-Arabinose  (cytosol)
   Genes: JH815515_1_264 or JH815515_1_286 or JH815519_1_109 or JH815519_1_165

23. L-Arabitol:NADP+ 1-oxidoreductase (rxn15240_c0), EC 1.1.1.21
   NADP + L-Lyxitol ⇌ H+ + NADPH + beta-L-Arabinose  (cytosol)
   Genes: JH815515_1_264 or JH815515_1_286 or JH815519_1_109 or JH815519_1_165

24. L-Arabitol:NAD+ 1-oxidoreductase (rxn15239_c0), EC 1.1.1.21
   NAD + L-Lyxitol ⇌ H+ + NADH + alpha-L-Arabinose  (cytosol)
   Genes: JH815515_1_264 or JH815515_1_286 or JH815519_1_109 or JH815519_1_165

25. L-Arabitol:NADP+ 1-oxidoreductase (rxn15241_c0), EC 1.1.1.21
   NADP + L-Lyxitol ⇌ H+ + NADPH + alpha-L-Arabinose  (cytosol)
   Genes: JH815515_1_264 or JH815515_1_286 or JH815519_1_109 or JH815519_1_165

26. Propane-1,2-diol:NAD+ 1-oxidoreductase (rxn15345_c0), EC 1.1.1.21
   NADP + (2S)-propane-1,2-diol ⇌ H+ + NADPH + L-Lactaldehyde  (cytosol)
   Genes: JH815515_1_264 or JH815515_1_286 or JH815519_1_109 or JH815519_1_165

27. Propane-1,2-diol:NAD+ 1-oxidoreductase (rxn15346_c0), EC 1.1.1.21
   NADP + (R)-1,2-Propanediol ⇌ H+ + NADPH + D-Lactaldehyde  (cytosol)
   Genes: JH815515_1_264 or JH815515_1_286 or JH815519_1_109 or JH815519_1_165